modelSCE_PHO (edkerk/pcSecYeastSpecies): Reactions with no subsystem (part 43 of 121)
Organism: Saccharomyces cerevisiae S288C
21266 reactions and 874 genes.

9698. r_YPR003C_subunit_degradation
   980 H2O + 980 ATP + YPR003C_subunit => 980 H+ + 980 phosphate + 30 L-glutamate + 20 L-methionine + 38 L-alanine + 12 L-glutamine + 980 ADP + 31 L-aspartate + 47 L-glycine + 34 L-arginine + 53 L-asparagine + 85 L-serine + 11 L-cysteine + 11 L-histidine + 70 L-isoleucine + 30 L-proline + 49 L-threonine + 2 L-tryptophan + 27 L-tyrosine + 75 L-leucine + 33 L-lysine + 46 L-phenylalanine + 51 L-valine  (cytoplasm)

9699. YPR003C_COPII_TransM_ERGL1B_sec_Sec12p_Sar1p_Sec23p_Sec24p_Bet1p_Bos1p_complex Pre budding complex forming for soluble proteins
   H2O + GTP + YPR003C => H+ + phosphate + GDP + YPR003C_COP_coated  (endoplasmic reticulum)

9700. YPR003C Mature
   YPR003C => YPR003C_mature  (Golgi)

9701. YPR006C folding into m
   YPR006C_peptide => YPR006C_folding  (mitochondrion)

9702. YPR006C Misfolding
   YPR006C_folding => YPR006C_misfolding  (mitochondrion)

9703. YPR006C Misfolding
   YPR006C_misfolding => YPR006C_subunit  (mitochondrion)

9704. YPR011C folding into m
   YPR011C_peptide => YPR011C_folding  (mitochondrion)

9705. YPR011C Misfolding
   YPR011C_folding => YPR011C_misfolding  (mitochondrion)

9706. YPR011C Misfolding
   YPR011C_misfolding => YPR011C_subunit  (mitochondrion)

9707. YPR020W folding into m
   YPR020W_peptide => YPR020W_folding  (mitochondrion)

9708. YPR020W Misfolding
   YPR020W_folding => YPR020W_misfolding  (mitochondrion)

9709. YPR020W Misfolding
   YPR020W_misfolding => YPR020W_subunit  (mitochondrion)

9710. YPR021C folding into m
   YPR021C_peptide => YPR021C_folding  (mitochondrion)

9711. YPR021C Misfolding
   YPR021C_folding => YPR021C_misfolding  (mitochondrion)

9712. YPR021C Misfolding
   YPR021C_misfolding => YPR021C_subunit  (mitochondrion)

9713. YPR026W_degradation_misfolding_c
   YPR026W_misfolding => YPR026W_subunit  (cytoplasm)

9714. r_YPR026W_subunit_degradation
   1547 H2O + 1547 ATP + YPR026W_subunit => 1547 H+ + 1547 phosphate + 57 L-glutamate + 21 L-methionine + 66 L-alanine + 37 L-glutamine + 1547 ADP + 84 L-aspartate + 66 L-glycine + 42 L-arginine + 108 L-asparagine + 102 L-serine + 5 L-cysteine + 27 L-histidine + 85 L-isoleucine + 57 L-proline + 64 L-threonine + 17 L-tryptophan + 64 L-tyrosine + 118 L-leucine + 60 L-lysine + 48 L-phenylalanine + 63 L-valine  (cytoplasm)

9715. YPR026W M8 GLNG Golgi N linked glycosylation I sec Och1p complex
   28 GDP-alpha-D-mannose + YPR026W_M8 => 28 GDP + YPR026W_M8_GNG_G1  (Golgi)

9716. YPR026W M8 GLNG Golgi N linked glycosylation II sec MPOLI complex
   252 GDP-alpha-D-mannose + YPR026W_M8_GNG_G1 => 252 GDP + YPR026W_M8_GNG_G2  (Golgi)

9717. YPR026W M8 GLNG Golgi N linked glycosylation III sec MPoLII complex
   840 GDP-alpha-D-mannose + YPR026W_M8_GNG_G2 => 840 GDP + YPR026W_M8_GNG_G3  (Golgi)

9718. YPR026W M8 GLNG Golgi N linked glycosylation II sec Mnn1p Mnn2p Mnn5p complex
   28 GDP-alpha-D-mannose + YPR026W_M8_GNG_G3 => 28 GDP + YPR026W_M8_GNG_G4  (Golgi)

9719. YPR026W_M8_GNG_G4 Mature
   YPR026W_M8_GNG_G4 => YPR026W_M8_GNG_G4_mature  (Golgi)

9720. YPR036W ERAD misfold sec Kar2p complex
   12 H2O + 12 ATP + YPR036W => 12 H+ + 12 phosphate + 12 ADP + YPR036W_misf  (endoplasmic reticulum)

9721. YPR036W_ERAD2B
   YPR036W_misf => YPR036W_misf_G1  (endoplasmic reticulum)

9722. YPR036W_ER no real function3
   YPR036W_misf_G1 => YPR036W_misf_G2  (endoplasmic reticulum)

9723. YPR036W_ER no real function4
   YPR036W_misf_G2 => YPR036W_misf_G3  (endoplasmic reticulum)

9724. YPR036W_GPImisfoldII
   YPR036W_misf_G3 => YPR036W_misf_G4  (endoplasmic reticulum)

9725. YPR036W_Survaliancecplx formation of misfoled protein_Yos9p_Hrd3p_Hrd1p_Usa1p_Der1p
   YPR036W_misf_G4 => YPR036W_misf_G5  (endoplasmic reticulum)

9726. YPR036W_cycle_accumulation
   YPR036W_misf => YPR036W_misf2  (endoplasmic reticulum)

9727. YPR036W cycle accumulation sec acc kar2p complex
   120 H2O + 120 ATP + YPR036W_misf2 => 120 H+ + 120 phosphate + 120 ADP + YPR036W_misfolding_acc  (endoplasmic reticulum)

9728. YPR036W ERAD sec Dsk2p Rad23p Uba1p complex
   YPR036W_misf_G6 => YPR036W_misfolding  (cytoplasm)

9729. YPR036W_degradation_misfolding_c
   YPR036W_misfolding => YPR036W_subunit  (cytoplasm)

9730. r_YPR036W_subunit_degradation
   621 H2O + 621 ATP + YPR036W_subunit => 621 H+ + 621 phosphate + 32 L-glutamate + 6 L-methionine + 23 L-alanine + 25 L-glutamine + 621 ADP + 31 L-aspartate + 16 L-glycine + 15 L-arginine + 29 L-asparagine + 38 L-serine + 7 L-cysteine + 11 L-histidine + 40 L-isoleucine + 9 L-proline + 21 L-threonine + 5 L-tryptophan + 11 L-tyrosine + 70 L-leucine + 41 L-lysine + 17 L-phenylalanine + 32 L-valine  (cytoplasm)

9731. YPR036W_s_COPII_normal_ERGL1A_sec_Sec12p_Sar1p_Sec23p_Sec24p_Erv29p_Bet1p_Bos1p_complex Pre budding complex forming for soluble proteins
   H2O + GTP + YPR036W => H+ + phosphate + GDP + YPR036W_COP_coated  (endoplasmic reticulum)

9732. YPR036W Mature
   YPR036W => YPR036W_mature  (Golgi)

9733. YPR047W folding into m
   YPR047W_peptide => YPR047W_folding  (mitochondrion)

9734. YPR047W Misfolding
   YPR047W_folding => YPR047W_misfolding  (mitochondrion)

9735. YPR047W Misfolding
   YPR047W_misfolding => YPR047W_subunit  (mitochondrion)

9736. YPR058W folding into m
   YPR058W_peptide => YPR058W_folding  (mitochondrion)

9737. YPR058W Misfolding
   YPR058W_folding => YPR058W_misfolding  (mitochondrion)

9738. YPR058W Misfolding
   YPR058W_misfolding => YPR058W_subunit  (mitochondrion)

9739. YPR060C folding into n
   YPR060C_peptide => YPR060C_folding  (nucleus)

9740. YPR060C Misfolding
   YPR060C_folding => YPR060C_misfolding  (nucleus)

9741. YPR060C Misfolding
   YPR060C_misfolding => YPR060C_subunit  (nucleus)

9742. YPR062W folding into n
   YPR062W_peptide => YPR062W_folding  (nucleus)

9743. YPR062W Misfolding
   YPR062W_folding => YPR062W_misfolding  (nucleus)

9744. YPR062W Misfolding
   YPR062W_misfolding => YPR062W_subunit  (nucleus)

9745. YPR069C folding into n
   YPR069C_peptide => YPR069C_folding  (nucleus)

9746. YPR069C Misfolding
   YPR069C_folding => YPR069C_misfolding  (nucleus)

9747. YPR069C Misfolding
   YPR069C_misfolding => YPR069C_subunit  (nucleus)

9748. YPR113W folding into m
   YPR113W_peptide => YPR113W_folding  (mitochondrion)

9749. YPR113W Misfolding
   YPR113W_folding => YPR113W_misfolding  (mitochondrion)

9750. YPR113W Misfolding
   YPR113W_misfolding => YPR113W_subunit  (mitochondrion)

9751. YPR121W ERAD misfold sec Kar2p complex
   14 H2O + 14 ATP + YPR121W => 14 H+ + 14 phosphate + 14 ADP + YPR121W_misf  (endoplasmic reticulum)

9752. YPR121W_ERAD2B
   YPR121W_misf => YPR121W_misf_G1  (endoplasmic reticulum)

9753. YPR121W_ER no real function3
   YPR121W_misf_G1 => YPR121W_misf_G2  (endoplasmic reticulum)

9754. YPR121W_ER no real function4
   YPR121W_misf_G2 => YPR121W_misf_G3  (endoplasmic reticulum)

9755. YPR121W_GPImisfoldII
   YPR121W_misf_G3 => YPR121W_misf_G4  (endoplasmic reticulum)

9756. YPR121W_Survaliancecplx formation of misfoled protein_Yos9p_Hrd3p_Hrd1p_Usa1p_Der1p
   YPR121W_misf_G4 => YPR121W_misf_G5  (endoplasmic reticulum)

9757. YPR121W_cycle_accumulation
   YPR121W_misf => YPR121W_misf2  (endoplasmic reticulum)

9758. YPR121W cycle accumulation sec acc kar2p complex
   140 H2O + 140 ATP + YPR121W_misf2 => 140 H+ + 140 phosphate + 140 ADP + YPR121W_misfolding_acc  (endoplasmic reticulum)

9759. YPR121W ERAD sec Dsk2p Rad23p Uba1p complex
   YPR121W_misf_G6 => YPR121W_misfolding  (cytoplasm)

9760. YPR121W_degradation_misfolding_c
   YPR121W_misfolding => YPR121W_subunit  (cytoplasm)

9761. r_YPR121W_subunit_degradation
   718 H2O + 718 ATP + YPR121W_subunit => 718 H+ + 718 phosphate + 36 L-glutamate + 12 L-methionine + 41 L-alanine + 16 L-glutamine + 718 ADP + 34 L-aspartate + 33 L-glycine + 20 L-arginine + 24 L-asparagine + 33 L-serine + 20 L-cysteine + 11 L-histidine + 41 L-isoleucine + 26 L-proline + 35 L-threonine + 4 L-tryptophan + 22 L-tyrosine + 49 L-leucine + 38 L-lysine + 16 L-phenylalanine + 43 L-valine  (cytoplasm)

9762. YPR121W_s_COPII_normal_ERGL1A_sec_Sec12p_Sar1p_Sec23p_Sec24p_Erv29p_Bet1p_Bos1p_complex Pre budding complex forming for soluble proteins
   H2O + GTP + YPR121W => H+ + phosphate + GDP + YPR121W_COP_coated  (endoplasmic reticulum)

9763. YPR121W Mature
   YPR121W => YPR121W_mature  (Golgi)

9764. YPR138C ERAD misfold sec Kar2p complex
   12 H2O + 12 ATP + YPR138C => 12 H+ + 12 phosphate + 12 ADP + YPR138C_misf  (endoplasmic reticulum)

9765. YPR138C_ERAD2B
   YPR138C_misf => YPR138C_misf_G1  (endoplasmic reticulum)

9766. YPR138C_ER no real function3
   YPR138C_misf_G1 => YPR138C_misf_G2  (endoplasmic reticulum)

9767. YPR138C_ER no real function4
   YPR138C_misf_G2 => YPR138C_misf_G3  (endoplasmic reticulum)

9768. YPR138C_GPImisfoldII
   YPR138C_misf_G3 => YPR138C_misf_G4  (endoplasmic reticulum)

9769. YPR138C_Survaliancecplx formation of misfoled protein_Yos9p_Hrd3p_Hrd1p_Usa1p_Der1p
   YPR138C_misf_G4 => YPR138C_misf_G5  (endoplasmic reticulum)

9770. YPR138C_cycle_accumulation
   YPR138C_misf => YPR138C_misf2  (endoplasmic reticulum)

9771. YPR138C cycle accumulation sec acc kar2p complex
   120 H2O + 120 ATP + YPR138C_misf2 => 120 H+ + 120 phosphate + 120 ADP + YPR138C_misfolding_acc  (endoplasmic reticulum)

9772. YPR138C ERAD sec Dsk2p Rad23p Uba1p complex
   YPR138C_misf_G6 => YPR138C_misfolding  (cytoplasm)

9773. YPR138C_degradation_misfolding_c
   YPR138C_misfolding => YPR138C_subunit  (cytoplasm)

9774. r_YPR138C_subunit_degradation
   608 H2O + 608 ATP + YPR138C_subunit => 608 H+ + 608 phosphate + 16 L-glutamate + 13 L-methionine + 46 L-alanine + 10 L-glutamine + 608 ADP + 17 L-aspartate + 46 L-glycine + 12 L-arginine + 21 L-asparagine + 34 L-serine + 11 L-cysteine + 9 L-histidine + 33 L-isoleucine + 11 L-proline + 28 L-threonine + 16 L-tryptophan + 23 L-tyrosine + 47 L-leucine + 18 L-lysine + 25 L-phenylalanine + 33 L-valine  (cytoplasm)

9775. YPR138C_COPII_TransM_ERGL1B_sec_Sec12p_Sar1p_Sec23p_Sec24p_Bet1p_Bos1p_complex Pre budding complex forming for soluble proteins
   H2O + GTP + YPR138C => H+ + phosphate + GDP + YPR138C_COP_coated  (endoplasmic reticulum)

9776. YPR138C Mature
   YPR138C => YPR138C_mature  (Golgi)

9777. YPR139C_degradation_misfolding_c
   YPR139C_misfolding => YPR139C_subunit  (cytoplasm)

9778. r_YPR139C_subunit_degradation
   362 H2O + 362 ATP + YPR139C_subunit => 362 H+ + 362 phosphate + 14 L-glutamate + 8 L-methionine + 10 L-alanine + 9 L-glutamine + 362 ADP + 9 L-aspartate + 17 L-glycine + 10 L-arginine + 17 L-asparagine + 18 L-serine + 5 L-cysteine + 2 L-histidine + 24 L-isoleucine + 11 L-proline + 18 L-threonine + L-tryptophan + 8 L-tyrosine + 35 L-leucine + 33 L-lysine + 12 L-phenylalanine + 19 L-valine  (cytoplasm)

9779. YPR139C M8 GLNG Golgi N linked glycosylation I sec Och1p complex
   GDP-alpha-D-mannose + YPR139C_M8 => GDP + YPR139C_M8_GNG_G1  (Golgi)

9780. YPR139C M8 GLNG Golgi N linked glycosylation II sec MPOLI complex
   9 GDP-alpha-D-mannose + YPR139C_M8_GNG_G1 => 9 GDP + YPR139C_M8_GNG_G2  (Golgi)

9781. YPR139C M8 GLNG Golgi N linked glycosylation III sec MPoLII complex
   30 GDP-alpha-D-mannose + YPR139C_M8_GNG_G2 => 30 GDP + YPR139C_M8_GNG_G3  (Golgi)

9782. YPR139C M8 GLNG Golgi N linked glycosylation II sec Mnn1p Mnn2p Mnn5p complex
   GDP-alpha-D-mannose + YPR139C_M8_GNG_G3 => GDP + YPR139C_M8_GNG_G4  (Golgi)

9783. YPR139C_M8_GNG_G4 Mature
   YPR139C_M8_GNG_G4 => YPR139C_M8_GNG_G4_mature  (Golgi)

9784. YPR140W folding into m
   YPR140W_peptide => YPR140W_folding  (mitochondrion)

9785. YPR140W Misfolding
   YPR140W_folding => YPR140W_misfolding  (mitochondrion)

9786. YPR140W Misfolding
   YPR140W_misfolding => YPR140W_subunit  (mitochondrion)

9787. YPR156C ERAD misfold sec Kar2p complex
   16 H2O + 16 ATP + YPR156C => 16 H+ + 16 phosphate + 16 ADP + YPR156C_misf  (endoplasmic reticulum)

9788. YPR156C_ERAD2B
   YPR156C_misf => YPR156C_misf_G1  (endoplasmic reticulum)

9789. YPR156C_ER no real function3
   YPR156C_misf_G1 => YPR156C_misf_G2  (endoplasmic reticulum)

9790. YPR156C_ER no real function4
   YPR156C_misf_G2 => YPR156C_misf_G3  (endoplasmic reticulum)

9791. YPR156C_GPImisfoldII
   YPR156C_misf_G3 => YPR156C_misf_G4  (endoplasmic reticulum)

9792. YPR156C_Survaliancecplx formation of misfoled protein_Yos9p_Hrd3p_Hrd1p_Usa1p_Der1p
   YPR156C_misf_G4 => YPR156C_misf_G5  (endoplasmic reticulum)

9793. YPR156C_cycle_accumulation
   YPR156C_misf => YPR156C_misf2  (endoplasmic reticulum)

9794. YPR156C cycle accumulation sec acc kar2p complex
   160 H2O + 160 ATP + YPR156C_misf2 => 160 H+ + 160 phosphate + 160 ADP + YPR156C_misfolding_acc  (endoplasmic reticulum)

9795. YPR156C ERAD sec Dsk2p Rad23p Uba1p complex
   YPR156C_misf_G6 => YPR156C_misfolding  (cytoplasm)

9796. YPR156C_degradation_misfolding_c
   YPR156C_misfolding => YPR156C_subunit  (cytoplasm)

9797. r_YPR156C_subunit_degradation
   808 H2O + 808 ATP + YPR156C_subunit => 808 H+ + 808 phosphate + 29 L-glutamate + 19 L-methionine + 57 L-alanine + 15 L-glutamine + 808 ADP + 20 L-aspartate + 48 L-glycine + 21 L-arginine + 23 L-asparagine + 60 L-serine + 11 L-cysteine + 7 L-histidine + 44 L-isoleucine + 36 L-proline + 30 L-threonine + 13 L-tryptophan + 27 L-tyrosine + 60 L-leucine + 27 L-lysine + 33 L-phenylalanine + 43 L-valine  (cytoplasm)

9798. YPR156C_COPII_TransM_ERGL1B_sec_Sec12p_Sar1p_Sec23p_Sec24p_Bet1p_Bos1p_complex Pre budding complex forming for soluble proteins
   H2O + GTP + YPR156C => H+ + phosphate + GDP + YPR156C_COP_coated  (endoplasmic reticulum)

9799. YPR156C Mature
   YPR156C => YPR156C_mature  (Golgi)

9800. YPR159W_degradation_misfolding_c
   YPR159W_misfolding => YPR159W_subunit  (cytoplasm)

9801. r_YPR159W_subunit_degradation
   908 H2O + 908 ATP + YPR159W_subunit => 908 H+ + 908 phosphate + 32 L-glutamate + 13 L-methionine + 42 L-alanine + 27 L-glutamine + 908 ADP + 57 L-aspartate + 54 L-glycine + 25 L-arginine + 43 L-asparagine + 76 L-serine + 6 L-cysteine + 14 L-histidine + 34 L-isoleucine + 45 L-proline + 46 L-threonine + 14 L-tryptophan + 41 L-tyrosine + 52 L-leucine + 20 L-lysine + 32 L-phenylalanine + 27 L-valine  (cytoplasm)

9802. YPR159W M8 GLNG Golgi N linked glycosylation I sec Och1p complex
   5 GDP-alpha-D-mannose + YPR159W_M8 => 5 GDP + YPR159W_M8_GNG_G1  (Golgi)

9803. YPR159W M8 GLNG Golgi N linked glycosylation II sec MPOLI complex
   45 GDP-alpha-D-mannose + YPR159W_M8_GNG_G1 => 45 GDP + YPR159W_M8_GNG_G2  (Golgi)

9804. YPR159W M8 GLNG Golgi N linked glycosylation III sec MPoLII complex
   150 GDP-alpha-D-mannose + YPR159W_M8_GNG_G2 => 150 GDP + YPR159W_M8_GNG_G3  (Golgi)

9805. YPR159W M8 GLNG Golgi N linked glycosylation II sec Mnn1p Mnn2p Mnn5p complex
   5 GDP-alpha-D-mannose + YPR159W_M8_GNG_G3 => 5 GDP + YPR159W_M8_GNG_G4  (Golgi)

9806. YPR159W_M8_GNG_G4 Mature
   YPR159W_M8_GNG_G4 => YPR159W_M8_GNG_G4_mature  (Golgi)

9807. YPR183W ERAD misfold sec Kar2p complex
   7 H2O + 7 ATP + YPR183W => 7 H+ + 7 phosphate + 7 ADP + YPR183W_misf  (endoplasmic reticulum)

9808. YPR183W_ERAD2B
   YPR183W_misf => YPR183W_misf_G1  (endoplasmic reticulum)

9809. YPR183W_ER no real function3
   YPR183W_misf_G1 => YPR183W_misf_G2  (endoplasmic reticulum)

9810. YPR183W_ER no real function4
   YPR183W_misf_G2 => YPR183W_misf_G3  (endoplasmic reticulum)

9811. YPR183W_GPImisfoldII
   YPR183W_misf_G3 => YPR183W_misf_G4  (endoplasmic reticulum)

9812. YPR183W sec Cue1p Ubc6p Ubc7p Hrd1p Hrd3p Der1p complex
   YPR183W_misf_G4 => YPR183W_misf_G5  (endoplasmic reticulum)

9813. YPR183W_ERADM2_sec_Cue1p_Ubc6p_Ubc7p_Doa10p_complex
   YPR183W_misf_G4 => YPR183W_misf_G5  (endoplasmic reticulum)

9814. YPR183W_cycle_accumulation
   YPR183W_misf => YPR183W_misf2  (endoplasmic reticulum)

9815. YPR183W cycle accumulation sec acc kar2p complex
   70 H2O + 70 ATP + YPR183W_misf2 => 70 H+ + 70 phosphate + 70 ADP + YPR183W_misfolding_acc  (endoplasmic reticulum)

9816. YPR183W ERAD sec Dsk2p Rad23p Uba1p complex
   YPR183W_misf_G6 => YPR183W_misfolding  (cytoplasm)

9817. YPR183W_degradation_misfolding_c
   YPR183W_misfolding => YPR183W_subunit  (cytoplasm)

9818. r_YPR183W_subunit_degradation
   347 H2O + 347 ATP + YPR183W_subunit => 347 H+ + 347 phosphate + 16 L-glutamate + 9 L-methionine + 17 L-alanine + 10 L-glutamine + 347 ADP + 12 L-aspartate + 17 L-glycine + 13 L-arginine + 9 L-asparagine + 16 L-serine + 3 L-cysteine + 6 L-histidine + 17 L-isoleucine + 15 L-proline + 12 L-threonine + 2 L-tryptophan + 13 L-tyrosine + 29 L-leucine + 16 L-lysine + 17 L-phenylalanine + 19 L-valine  (cytoplasm)

9819. YPR183W_COPII_TransM_ERGL1B_sec_Sec12p_Sar1p_Sec23p_Sec24p_Bet1p_Bos1p_complex Pre budding complex forming for soluble proteins
   H2O + GTP + YPR183W => H+ + phosphate + GDP + YPR183W_COP_coated  (endoplasmic reticulum)

9820. YPR183W Mature
   YPR183W => YPR183W_mature  (Golgi)

9821. YPR191W folding into m
   YPR191W_peptide => YPR191W_folding  (mitochondrion)

9822. YPR191W Misfolding
   YPR191W_folding => YPR191W_misfolding  (mitochondrion)

9823. YPR191W Misfolding
   YPR191W_misfolding => YPR191W_subunit  (mitochondrion)

9824. YPR192W ERAD misfold sec Kar2p complex
   8 H2O + 8 ATP + YPR192W => 8 H+ + 8 phosphate + 8 ADP + YPR192W_misf  (endoplasmic reticulum)

9825. YPR192W_ERAD2B
   YPR192W_misf => YPR192W_misf_G1  (endoplasmic reticulum)

9826. YPR192W_ER no real function3
   YPR192W_misf_G1 => YPR192W_misf_G2  (endoplasmic reticulum)

9827. YPR192W_ER no real function4
   YPR192W_misf_G2 => YPR192W_misf_G3  (endoplasmic reticulum)

9828. YPR192W_GPImisfoldII
   YPR192W_misf_G3 => YPR192W_misf_G4  (endoplasmic reticulum)

9829. YPR192W sec Cue1p Ubc6p Ubc7p Hrd1p Hrd3p Der1p complex
   YPR192W_misf_G4 => YPR192W_misf_G5  (endoplasmic reticulum)

9830. YPR192W_ERADM2_sec_Cue1p_Ubc6p_Ubc7p_Doa10p_complex
   YPR192W_misf_G4 => YPR192W_misf_G5  (endoplasmic reticulum)

9831. YPR192W_cycle_accumulation
   YPR192W_misf => YPR192W_misf2  (endoplasmic reticulum)

9832. YPR192W cycle accumulation sec acc kar2p complex
   80 H2O + 80 ATP + YPR192W_misf2 => 80 H+ + 80 phosphate + 80 ADP + YPR192W_misfolding_acc  (endoplasmic reticulum)

9833. YPR192W ERAD sec Dsk2p Rad23p Uba1p complex
   YPR192W_misf_G6 => YPR192W_misfolding  (cytoplasm)

9834. YPR192W_degradation_misfolding_c
   YPR192W_misfolding => YPR192W_subunit  (cytoplasm)

9835. r_YPR192W_subunit_degradation
   396 H2O + 396 ATP + YPR192W_subunit => 396 H+ + 396 phosphate + 11 L-glutamate + 12 L-methionine + 40 L-alanine + 7 L-glutamine + 396 ADP + 11 L-aspartate + 25 L-glycine + 11 L-arginine + 8 L-asparagine + 24 L-serine + 8 L-cysteine + 9 L-histidine + 17 L-isoleucine + 12 L-proline + 22 L-threonine + 7 L-tryptophan + 8 L-tyrosine + 27 L-leucine + 9 L-lysine + 15 L-phenylalanine + 23 L-valine  (cytoplasm)

9836. YPR192W_COPII_TransM_ERGL1B_sec_Sec12p_Sar1p_Sec23p_Sec24p_Bet1p_Bos1p_complex Pre budding complex forming for soluble proteins
   H2O + GTP + YPR192W => H+ + phosphate + GDP + YPR192W_COP_coated  (endoplasmic reticulum)

9837. YPR192W Mature
   YPR192W => YPR192W_mature  (Golgi)

9838. r_Q0045_subunit_degradation
   694 H2O + 694 ATP + Q0045_subunit => 694 H+ + 694 phosphate + 9 L-glutamate + 22 L-methionine + 44 L-alanine + 9 L-glutamine + 694 ADP + 13 L-aspartate + 43 L-glycine + 9 L-arginine + 27 L-asparagine + 43 L-serine + L-cysteine + 16 L-histidine + 49 L-isoleucine + 25 L-proline + 31 L-threonine + 10 L-tryptophan + 24 L-tyrosine + 68 L-leucine + 10 L-lysine + 44 L-phenylalanine + 38 L-valine  (cytoplasm)

9839. r_Q0080_subunit_degradation
   62 H2O + 62 ATP + Q0080_subunit => 62 H+ + 62 phosphate + 5 L-methionine + 3 L-glutamine + 62 ADP + L-glycine + 2 L-arginine + L-asparagine + 3 L-serine + 4 L-isoleucine + 3 L-proline + 2 L-threonine + 3 L-tyrosine + 12 L-leucine + L-lysine + 7 L-phenylalanine + 2 L-valine  (cytoplasm)

9840. r_Q0085_subunit_degradation
   336 H2O + 336 ATP + Q0085_subunit => 336 H+ + 336 phosphate + 4 L-glutamate + 12 L-methionine + 15 L-alanine + 5 L-glutamine + 336 ADP + 4 L-aspartate + 17 L-glycine + 4 L-arginine + 14 L-asparagine + 18 L-serine + L-cysteine + 4 L-histidine + 34 L-isoleucine + 8 L-proline + 18 L-threonine + 5 L-tryptophan + 11 L-tyrosine + 46 L-leucine + 5 L-lysine + 22 L-phenylalanine + 13 L-valine  (cytoplasm)

9841. r_Q0105_subunit_degradation
   500 H2O + 500 ATP + Q0105_subunit => 500 H+ + 500 phosphate + 5 L-glutamate + 18 L-methionine + 22 L-alanine + 6 L-glutamine + 500 ADP + 8 L-aspartate + 25 L-glycine + 11 L-arginine + 20 L-asparagine + 28 L-serine + 4 L-cysteine + 13 L-histidine + 40 L-isoleucine + 19 L-proline + 16 L-threonine + 7 L-tryptophan + 21 L-tyrosine + 43 L-leucine + 7 L-lysine + 36 L-phenylalanine + 37 L-valine  (cytoplasm)

9842. r_Q0130_subunit_degradation
   98 H2O + 98 ATP + Q0130_subunit => 98 H+ + 98 phosphate + L-glutamate + 4 L-methionine + 10 L-alanine + L-glutamine + 98 ADP + L-aspartate + 10 L-glycine + L-arginine + 2 L-asparagine + 5 L-serine + L-cysteine + 9 L-isoleucine + 2 L-proline + 3 L-threonine + L-tyrosine + 12 L-leucine + 2 L-lysine + 6 L-phenylalanine + 6 L-valine  (cytoplasm)

9843. r_Q0250_subunit_degradation
   326 H2O + 326 ATP + Q0250_subunit => 326 H+ + 326 phosphate + 16 L-glutamate + 9 L-methionine + 15 L-alanine + 9 L-glutamine + 326 ADP + 14 L-aspartate + 12 L-glycine + 5 L-arginine + 8 L-asparagine + 13 L-serine + 4 L-cysteine + 5 L-histidine + 26 L-isoleucine + 13 L-proline + 16 L-threonine + 5 L-tryptophan + 14 L-tyrosine + 29 L-leucine + 8 L-lysine + 12 L-phenylalanine + 19 L-valine  (cytoplasm)

9844. r_Q0275_subunit_degradation
   349 H2O + 349 ATP + Q0275_subunit => 349 H+ + 349 phosphate + 7 L-glutamate + 14 L-methionine + 22 L-alanine + 4 L-glutamine + 349 ADP + 5 L-aspartate + 19 L-glycine + 7 L-arginine + 9 L-asparagine + 16 L-serine + 2 L-cysteine + 15 L-histidine + 18 L-isoleucine + 9 L-proline + 20 L-threonine + 9 L-tryptophan + 15 L-tyrosine + 36 L-leucine + 2 L-lysine + 16 L-phenylalanine + 25 L-valine  (cytoplasm)

9845. r_YAL039C_subunit_degradation
   349 H2O + 349 ATP + YAL039C_subunit => 349 H+ + 349 phosphate + 18 L-glutamate + 15 L-methionine + 13 L-alanine + 12 L-glutamine + 349 ADP + 19 L-aspartate + 20 L-glycine + 13 L-arginine + 10 L-asparagine + 29 L-serine + 4 L-cysteine + 8 L-histidine + 7 L-isoleucine + 25 L-proline + 7 L-threonine + 7 L-tryptophan + 4 L-tyrosine + 17 L-leucine + 14 L-lysine + 11 L-phenylalanine + 17 L-valine  (cytoplasm)

9846. r_YAL044C_subunit_degradation
   221 H2O + 221 ATP + YAL044C_subunit => 221 H+ + 221 phosphate + 17 L-glutamate + 6 L-methionine + 10 L-alanine + 8 L-glutamine + 221 ADP + 8 L-aspartate + 14 L-glycine + 5 L-arginine + 9 L-asparagine + 12 L-serine + 3 L-histidine + 6 L-isoleucine + 7 L-proline + 14 L-threonine + 3 L-tryptophan + 6 L-tyrosine + 16 L-leucine + 9 L-lysine + 3 L-phenylalanine + 15 L-valine  (cytoplasm)

9847. r_YAL053W_SP_degradation
   28 H2O + 28 ATP + YAL053W_sp => 28 H+ + 28 phosphate + L-methionine + 2 L-alanine + 28 ADP + L-glycine + L-arginine + L-asparagine + L-serine + 3 L-cysteine + L-isoleucine + 3 L-threonine + 4 L-leucine + 3 L-phenylalanine + L-valine  (cytoplasm)

9848. r_YAL062W_subunit_degradation
   594 H2O + 594 ATP + YAL062W_subunit => 594 H+ + 594 phosphate + 34 L-glutamate + 11 L-methionine + 40 L-alanine + 18 L-glutamine + 594 ADP + 21 L-aspartate + 46 L-glycine + 16 L-arginine + 21 L-asparagine + 37 L-serine + 6 L-cysteine + 4 L-histidine + 30 L-isoleucine + 14 L-proline + 23 L-threonine + 6 L-tryptophan + 15 L-tyrosine + 27 L-leucine + 31 L-lysine + 21 L-phenylalanine + 37 L-valine  (cytoplasm)

9849. r_YAR015W_subunit_degradation
   397 H2O + 397 ATP + YAR015W_subunit => 397 H+ + 397 phosphate + 26 L-glutamate + 4 L-methionine + 19 L-alanine + 9 L-glutamine + 397 ADP + 21 L-aspartate + 19 L-glycine + 12 L-arginine + 9 L-asparagine + 20 L-serine + L-cysteine + 6 L-histidine + 22 L-isoleucine + 13 L-proline + 19 L-threonine + 5 L-tryptophan + 12 L-tyrosine + 29 L-leucine + 29 L-lysine + 11 L-phenylalanine + 21 L-valine  (cytoplasm)

9850. r_YAR035W_subunit_degradation
   893 H2O + 893 ATP + YAR035W_subunit => 893 H+ + 893 phosphate + 29 L-glutamate + 10 L-methionine + 53 L-alanine + 36 L-glutamine + 893 ADP + 48 L-aspartate + 33 L-glycine + 46 L-arginine + 31 L-asparagine + 56 L-serine + 11 L-cysteine + 19 L-histidine + 32 L-isoleucine + 30 L-proline + 52 L-threonine + 10 L-tryptophan + 27 L-tyrosine + 67 L-leucine + 26 L-lysine + 33 L-phenylalanine + 39 L-valine  (cytoplasm)

9851. r_YAR071W_SP_degradation
   22 H2O + 22 ATP + YAR071W_sp => 22 H+ + 22 phosphate + L-methionine + 4 L-alanine + 22 ADP + L-asparagine + 3 L-serine + L-isoleucine + L-tyrosine + 3 L-leucine + L-lysine + 2 L-valine  (cytoplasm)

9852. r_YBL013W_subunit_degradation
   521 H2O + 521 ATP + YBL013W_subunit => 521 H+ + 521 phosphate + 16 L-glutamate + 10 L-methionine + 35 L-alanine + 19 L-glutamine + 521 ADP + 20 L-aspartate + 25 L-glycine + 32 L-arginine + 19 L-asparagine + 23 L-serine + 9 L-cysteine + 8 L-histidine + 21 L-isoleucine + 25 L-proline + 23 L-threonine + 2 L-tryptophan + 7 L-tyrosine + 50 L-leucine + 22 L-lysine + 17 L-phenylalanine + 19 L-valine  (cytoplasm)

9853. r_YBL020W_SP_degradation
   27 H2O + 27 ATP + YBL020W_sp => 27 H+ + 27 phosphate + 2 L-glutamate + L-methionine + L-alanine + 2 L-glutamine + 27 ADP + L-arginine + L-asparagine + 4 L-serine + L-isoleucine + L-proline + 3 L-threonine + 2 L-leucine + 2 L-lysine  (cytoplasm)

9854. r_YBL030C_subunit_degradation
   413 H2O + 413 ATP + YBL030C_subunit => 413 H+ + 413 phosphate + 8 L-glutamate + 11 L-methionine + 34 L-alanine + 10 L-glutamine + 413 ADP + 14 L-aspartate + 35 L-glycine + 15 L-arginine + 9 L-asparagine + 23 L-serine + 4 L-cysteine + 13 L-isoleucine + 10 L-proline + 15 L-threonine + 3 L-tryptophan + 13 L-tyrosine + 34 L-leucine + 27 L-lysine + 20 L-phenylalanine + 21 L-valine  (cytoplasm)

9855. r_YBL033C_subunit_degradation
   448 H2O + 448 ATP + YBL033C_subunit => 448 H+ + 448 phosphate + 22 L-glutamate + 7 L-methionine + 22 L-alanine + 14 L-glutamine + 448 ADP + 26 L-aspartate + 31 L-glycine + 25 L-arginine + 20 L-asparagine + 21 L-serine + 7 L-cysteine + 11 L-histidine + 20 L-isoleucine + 13 L-proline + 22 L-threonine + 3 L-tryptophan + 10 L-tyrosine + 35 L-leucine + 16 L-lysine + 6 L-phenylalanine + 15 L-valine  (cytoplasm)

9856. r_YBL039C_subunit_degradation
   752 H2O + 752 ATP + YBL039C_subunit => 752 H+ + 752 phosphate + 48 L-glutamate + 18 L-methionine + 30 L-alanine + 15 L-glutamine + 752 ADP + 35 L-aspartate + 48 L-glycine + 21 L-arginine + 20 L-asparagine + 30 L-serine + 8 L-cysteine + 20 L-histidine + 40 L-isoleucine + 23 L-proline + 35 L-threonine + 6 L-tryptophan + 18 L-tyrosine + 55 L-leucine + 45 L-lysine + 19 L-phenylalanine + 46 L-valine  (cytoplasm)

9857. r_YBL045C_subunit_degradation
   594 H2O + 594 ATP + YBL045C_subunit => 594 H+ + 594 phosphate + 25 L-glutamate + 7 L-methionine + 38 L-alanine + 19 L-glutamine + 594 ADP + 22 L-aspartate + 26 L-glycine + 15 L-arginine + 36 L-asparagine + 47 L-serine + L-cysteine + 9 L-histidine + 21 L-isoleucine + 13 L-proline + 27 L-threonine + 7 L-tryptophan + 8 L-tyrosine + 53 L-leucine + 31 L-lysine + 20 L-phenylalanine + 33 L-valine  (cytoplasm)

9858. r_YBL064C_subunit_degradation
   339 H2O + 339 ATP + YBL064C_subunit => 339 H+ + 339 phosphate + 11 L-glutamate + 3 L-methionine + 17 L-alanine + 11 L-glutamine + 339 ADP + 20 L-aspartate + 11 L-glycine + 11 L-arginine + 12 L-asparagine + 17 L-serine + 3 L-cysteine + 3 L-histidine + 20 L-isoleucine + 15 L-proline + 18 L-threonine + 4 L-tryptophan + 5 L-tyrosine + 17 L-leucine + 25 L-lysine + 18 L-phenylalanine + 21 L-valine  (cytoplasm)

9859. r_YBL080C_subunit_degradation
   703 H2O + 703 ATP + YBL080C_subunit => 703 H+ + 703 phosphate + 33 L-glutamate + 13 L-methionine + 29 L-alanine + 29 L-glutamine + 703 ADP + 32 L-aspartate + 24 L-glycine + 25 L-arginine + 30 L-asparagine + 41 L-serine + 3 L-cysteine + 16 L-histidine + 41 L-isoleucine + 25 L-proline + 28 L-threonine + 3 L-tryptophan + 21 L-tyrosine + 65 L-leucine + 40 L-lysine + 22 L-phenylalanine + 22 L-valine  (cytoplasm)

9860. r_YBL098W_subunit_degradation
   598 H2O + 598 ATP + YBL098W_subunit => 598 H+ + 598 phosphate + 26 L-glutamate + 17 L-methionine + 28 L-alanine + 12 L-glutamine + 598 ADP + 32 L-aspartate + 28 L-glycine + 26 L-arginine + 17 L-asparagine + 35 L-serine + 7 L-cysteine + 13 L-histidine + 37 L-isoleucine + 15 L-proline + 23 L-threonine + 3 L-tryptophan + 17 L-tyrosine + 48 L-leucine + 37 L-lysine + 24 L-phenylalanine + 16 L-valine  (cytoplasm)

9861. r_YBL099W_subunit_degradation
   708 H2O + 708 ATP + YBL099W_subunit => 708 H+ + 708 phosphate + 37 L-glutamate + 4 L-methionine + 61 L-alanine + 26 L-glutamine + 708 ADP + 21 L-aspartate + 47 L-glycine + 35 L-arginine + 18 L-asparagine + 43 L-serine + L-cysteine + 6 L-histidine + 30 L-isoleucine + 21 L-proline + 27 L-threonine + 2 L-tryptophan + 14 L-tyrosine + 65 L-leucine + 29 L-lysine + 15 L-phenylalanine + 44 L-valine  (cytoplasm)

9862. r_YBR003W_subunit_degradation
   614 H2O + 614 ATP + YBR003W_subunit => 614 H+ + 614 phosphate + 28 L-glutamate + 9 L-methionine + 35 L-alanine + 13 L-glutamine + 614 ADP + 27 L-aspartate + 24 L-glycine + 28 L-arginine + 21 L-asparagine + 43 L-serine + 5 L-cysteine + 15 L-histidine + 34 L-isoleucine + 27 L-proline + 22 L-threonine + 2 L-tryptophan + 8 L-tyrosine + 57 L-leucine + 34 L-lysine + 17 L-phenylalanine + 25 L-valine  (cytoplasm)

9863. r_YBR004C_SP_degradation
   27 H2O + 27 ATP + YBR004C_sp => 27 H+ + 27 phosphate + L-methionine + L-glutamine + 27 ADP + L-glycine + L-arginine + L-serine + 2 L-isoleucine + L-threonine + 2 L-tyrosine + 5 L-leucine + 3 L-phenylalanine + 3 L-valine  (cytoplasm)

9864. r_YBR026C_subunit_degradation
   494 H2O + 494 ATP + YBR026C_subunit => 494 H+ + 494 phosphate + 19 L-glutamate + 7 L-methionine + 19 L-alanine + 14 L-glutamine + 494 ADP + 21 L-aspartate + 24 L-glycine + 10 L-arginine + 24 L-asparagine + 41 L-serine + 2 L-cysteine + 5 L-histidine + 25 L-isoleucine + 14 L-proline + 28 L-threonine + 6 L-tryptophan + 13 L-tyrosine + 32 L-leucine + 37 L-lysine + 11 L-phenylalanine + 29 L-valine  (cytoplasm)

9865. r_YBR034C_subunit_degradation
   452 H2O + 452 ATP + YBR034C_subunit => 452 H+ + 452 phosphate + 24 L-glutamate + 11 L-methionine + 14 L-alanine + 7 L-glutamine + 452 ADP + 29 L-aspartate + 21 L-glycine + 10 L-arginine + 18 L-asparagine + 25 L-serine + 3 L-cysteine + 12 L-histidine + 25 L-isoleucine + 13 L-proline + 19 L-threonine + 4 L-tryptophan + 16 L-tyrosine + 30 L-leucine + 28 L-lysine + 18 L-phenylalanine + 22 L-valine  (cytoplasm)

9866. r_YBR035C_subunit_degradation
   296 H2O + 296 ATP + YBR035C_subunit => 296 H+ + 296 phosphate + 22 L-glutamate + 2 L-methionine + 13 L-alanine + 9 L-glutamine + 296 ADP + 15 L-aspartate + 9 L-glycine + 21 L-arginine + 9 L-asparagine + 12 L-serine + L-cysteine + 4 L-histidine + 14 L-isoleucine + 14 L-proline + 17 L-threonine + 7 L-tryptophan + 6 L-tyrosine + 15 L-leucine + 16 L-lysine + 13 L-phenylalanine + 10 L-valine  (cytoplasm)

9867. r_YBR036C_SP_degradation
   22 H2O + 22 ATP + YBR036C_sp => 22 H+ + 22 phosphate + L-methionine + L-glutamine + 22 ADP + L-glycine + 3 L-serine + 2 L-isoleucine + 2 L-threonine + L-tryptophan + L-tyrosine + 2 L-leucine + L-phenylalanine + 2 L-valine  (cytoplasm)

9868. r_YBR039W_subunit_degradation
   404 H2O + 404 ATP + YBR039W_subunit => 404 H+ + 404 phosphate + 18 L-glutamate + 12 L-methionine + 32 L-alanine + 11 L-glutamine + 404 ADP + 15 L-aspartate + 13 L-glycine + 14 L-arginine + 21 L-asparagine + 25 L-serine + 2 L-cysteine + 4 L-histidine + 28 L-isoleucine + 11 L-proline + 22 L-threonine + 9 L-tyrosine + 24 L-leucine + 28 L-lysine + 8 L-phenylalanine + 15 L-valine  (cytoplasm)

9869. r_YBR041W_SP_degradation
   27 H2O + 27 ATP + YBR041W_sp => 27 H+ + 27 phosphate + L-methionine + L-alanine + L-glutamine + 27 ADP + 2 L-arginine + 2 L-serine + 2 L-isoleucine + L-proline + 5 L-leucine + 3 L-phenylalanine + 3 L-valine  (cytoplasm)

9870. r_YBR042C_subunit_degradation
   516 H2O + 516 ATP + YBR042C_subunit => 516 H+ + 516 phosphate + 21 L-glutamate + 5 L-methionine + 18 L-alanine + 10 L-glutamine + 516 ADP + 15 L-aspartate + 21 L-glycine + 15 L-arginine + 18 L-asparagine + 34 L-serine + 4 L-cysteine + 9 L-histidine + 40 L-isoleucine + 16 L-proline + 20 L-threonine + 9 L-tryptophan + 18 L-tyrosine + 49 L-leucine + 35 L-lysine + 20 L-phenylalanine + 21 L-valine  (cytoplasm)

9871. r_YBR046C_subunit_degradation
   434 H2O + 434 ATP + YBR046C_subunit => 434 H+ + 434 phosphate + 23 L-glutamate + 4 L-methionine + 25 L-alanine + 10 L-glutamine + 434 ADP + 15 L-aspartate + 27 L-glycine + 9 L-arginine + 12 L-asparagine + 23 L-serine + 2 L-cysteine + 2 L-histidine + 25 L-isoleucine + 14 L-proline + 17 L-threonine + L-tryptophan + 22 L-tyrosine + 32 L-leucine + 34 L-lysine + 13 L-phenylalanine + 25 L-valine  (cytoplasm)

9872. r_YBR070C_SP_degradation
   27 H2O + 27 ATP + YBR070C_sp => 27 H+ + 27 phosphate + L-methionine + 3 L-alanine + 27 ADP + L-arginine + 2 L-serine + 2 L-isoleucine + 2 L-threonine + 2 L-tyrosine + 4 L-leucine + L-lysine + 3 L-valine  (cytoplasm)

9873. r_YBR084W_subunit_degradation
   1267 H2O + 1267 ATP + YBR084W_subunit => 1267 H+ + 1267 phosphate + 57 L-glutamate + 21 L-methionine + 86 L-alanine + 28 L-glutamine + 1267 ADP + 53 L-aspartate + 73 L-glycine + 42 L-arginine + 41 L-asparagine + 64 L-serine + 8 L-cysteine + 26 L-histidine + 77 L-isoleucine + 52 L-proline + 52 L-threonine + 3 L-tryptophan + 25 L-tyrosine + 83 L-leucine + 78 L-lysine + 29 L-phenylalanine + 78 L-valine  (cytoplasm)

9874. r_YBR085W_subunit_degradation
   399 H2O + 399 ATP + YBR085W_subunit => 399 H+ + 399 phosphate + 7 L-glutamate + 12 L-methionine + 30 L-alanine + 11 L-glutamine + 399 ADP + 14 L-aspartate + 35 L-glycine + 13 L-arginine + 10 L-asparagine + 24 L-serine + 4 L-cysteine + 17 L-isoleucine + 5 L-proline + 15 L-threonine + 3 L-tryptophan + 11 L-tyrosine + 29 L-leucine + 28 L-lysine + 21 L-phenylalanine + 19 L-valine  (cytoplasm)

9875. r_YBR092C_SP_degradation
   22 H2O + 22 ATP + YBR092C_sp => 22 H+ + 22 phosphate + L-methionine + 4 L-alanine + 22 ADP + L-asparagine + 2 L-serine + L-tyrosine + 2 L-leucine + L-lysine + L-phenylalanine + 4 L-valine  (cytoplasm)

9876. r_YBR093C_SP_degradation
   22 H2O + 22 ATP + YBR093C_sp => 22 H+ + 22 phosphate + L-methionine + 4 L-alanine + 22 ADP + L-asparagine + 3 L-serine + L-isoleucine + L-tyrosine + 2 L-leucine + L-lysine + L-phenylalanine + 2 L-valine  (cytoplasm)

9877. r_YBR110W_SP_degradation
   27 H2O + 27 ATP + YBR110W_sp => 27 H+ + 27 phosphate + L-glutamate + L-methionine + L-alanine + 27 ADP + L-arginine + L-serine + 4 L-isoleucine + 2 L-proline + L-tryptophan + L-tyrosine + 7 L-leucine + L-phenylalanine  (cytoplasm)

9878. r_YBR111C_subunit_degradation
   300 H2O + 300 ATP + YBR111C_subunit => 300 H+ + 300 phosphate + 19 L-glutamate + 7 L-methionine + 10 L-alanine + 10 L-glutamine + 300 ADP + 16 L-aspartate + 16 L-glycine + 12 L-arginine + 9 L-asparagine + 12 L-serine + 4 L-cysteine + 3 L-histidine + 18 L-isoleucine + 11 L-proline + 13 L-threonine + 2 L-tryptophan + 5 L-tyrosine + 19 L-leucine + 21 L-lysine + 8 L-phenylalanine + 17 L-valine  (cytoplasm)

9879. r_YBR117C_subunit_degradation
   885 H2O + 885 ATP + YBR117C_subunit => 885 H+ + 885 phosphate + 41 L-glutamate + 13 L-methionine + 53 L-alanine + 27 L-glutamine + 885 ADP + 41 L-aspartate + 61 L-glycine + 28 L-arginine + 26 L-asparagine + 59 L-serine + 3 L-cysteine + 18 L-histidine + 35 L-isoleucine + 34 L-proline + 34 L-threonine + 9 L-tryptophan + 29 L-tyrosine + 57 L-leucine + 40 L-lysine + 30 L-phenylalanine + 44 L-valine  (cytoplasm)

9880. r_YBR145W_subunit_degradation
   456 H2O + 456 ATP + YBR145W_subunit => 456 H+ + 456 phosphate + 22 L-glutamate + 6 L-methionine + 31 L-alanine + 10 L-glutamine + 456 ADP + 15 L-aspartate + 40 L-glycine + 9 L-arginine + 14 L-asparagine + 19 L-serine + 10 L-cysteine + 10 L-histidine + 26 L-isoleucine + 16 L-proline + 15 L-threonine + 5 L-tryptophan + 12 L-tyrosine + 21 L-leucine + 22 L-lysine + 13 L-phenylalanine + 36 L-valine  (cytoplasm)

9881. r_YBR147W_subunit_degradation
   384 H2O + 384 ATP + YBR147W_subunit => 384 H+ + 384 phosphate + 16 L-glutamate + 9 L-methionine + 16 L-alanine + 11 L-glutamine + 384 ADP + 10 L-aspartate + 16 L-glycine + 7 L-arginine + 16 L-asparagine + 23 L-serine + 6 L-cysteine + L-histidine + 33 L-isoleucine + 14 L-proline + 7 L-threonine + 5 L-tryptophan + 12 L-tyrosine + 42 L-leucine + 16 L-lysine + 19 L-phenylalanine + 18 L-valine  (cytoplasm)

9882. r_YBR159W_SP_degradation
   27 H2O + 27 ATP + YBR159W_sp => 27 H+ + 27 phosphate + 2 L-glutamate + 2 L-methionine + L-alanine + 3 L-glutamine + 27 ADP + 2 L-glycine + 2 L-arginine + L-asparagine + L-cysteine + L-isoleucine + L-threonine + 3 L-leucine + 2 L-phenylalanine  (cytoplasm)

9883. r_YBR161W_SP_degradation
   27 H2O + 27 ATP + YBR161W_sp => 27 H+ + 27 phosphate + L-glutamate + L-methionine + 2 L-alanine + 27 ADP + L-asparagine + L-serine + L-histidine + 7 L-isoleucine + 4 L-leucine + 3 L-lysine  (cytoplasm)

9884. r_YBR176W_subunit_degradation
   405 H2O + 405 ATP + YBR176W_subunit => 405 H+ + 405 phosphate + 15 L-glutamate + 15 L-methionine + 16 L-alanine + 13 L-glutamine + 405 ADP + 15 L-aspartate + 23 L-glycine + 7 L-arginine + 12 L-asparagine + 29 L-serine + 7 L-cysteine + 5 L-histidine + 21 L-isoleucine + 8 L-proline + 24 L-threonine + 3 L-tryptophan + 10 L-tyrosine + 26 L-leucine + 26 L-lysine + 13 L-phenylalanine + 25 L-valine  (cytoplasm)

9885. r_YBR180W_subunit_degradation
   743 H2O + 743 ATP + YBR180W_subunit => 743 H+ + 743 phosphate + 20 L-glutamate + 17 L-methionine + 43 L-alanine + 15 L-glutamine + 743 ADP + 20 L-aspartate + 44 L-glycine + 21 L-arginine + 23 L-asparagine + 50 L-serine + 8 L-cysteine + 12 L-histidine + 49 L-isoleucine + 30 L-proline + 30 L-threonine + 10 L-tryptophan + 20 L-tyrosine + 59 L-leucine + 28 L-lysine + 41 L-phenylalanine + 33 L-valine  (cytoplasm)